Results_151015_negative_control_0.25_iMM904_NADcorrected_1127_FTHFLm_YPD_g_m_n_c (tlawrence3/Tasmanian-Devil): Cholesterol metabolism
Organism: Saccharomyces cerevisiae S288C
4 reactions and 5 genes.
The model file names no subsystems; reactions are grouped by the subsystem or pathway that their identifiers have in BiGG, VMH, KEGG or MetaCyc, so a group may be only a fragment of its pathway.

1. Farnesyltranstransferase, EC 2.5.1.29
   Farnesyl_diphosphate + Isopentenyl_diphosphate => Geranylgeranyl_diphosphate  (cytosol)
   Genes: BTS1

2. Hydroxymethylglutaryl CoA synthase, EC 2.3.3.10
   Coenzyme_A + Hydroxymethylglutaryl_CoA <=> Acetoacetyl_CoA + Acetyl_CoA  (cytosol)
   Genes: ERG13

3. Cytochrome P450 lanosterol 14 alpha demethylase  NADP
   Lanosterol => 4 4 dimethylcholesta 8 14 24 trienol + Formate  (cytosol)
   Genes: ERG11 and NCP1

4. Squalene epoxidase  endoplasmic reticular  NADP, EC 1.14.13.132, 1.14.14.17, 1.14.99.7
   Squalene => S Squalene 2 3 epoxide  (endoplasmic reticulum)
   Genes: ERG1 and NCP1